One subsystem of EMBL GEMs Treponema socranskii subsp paredis ATCC 35535, a genome-scale metabolic model of Treponema socranskii subsp paredis ATCC 35535: 66 reactions and 55 genes.
The model file names no subsystems; reactions are grouped by the subsystem or pathway that their identifiers have in BiGG, VMH, KEGG or MetaCyc, so a group may be only a fragment of its pathway.

1. S-Propane-1,2-diol facilitated transport
   (S)-Propane-1,2-diol [extracellular space] ⇌ (S)-Propane-1,2-diol [cytosol]

2. Lacaldehyde reductase (S-propane-1,2-diol forming), EC 1.1.1.77
   H+ + L-Lactaldehyde + Nicotinamide adenine dinucleotide - reduced ⇌ (S)-Propane-1,2-diol + Nicotinamide adenine dinucleotide  (cytosol)
   Genes: WP_016521338.1

3. 5-dehydro-D-gluconate reductase, EC 1.1.1.69
   5-Dehydro-D-gluconate + H+ + Nicotinamide adenine dinucleotide phosphate - reduced ⇌ D-Gluconate + Nicotinamide adenine dinucleotide phosphate  (cytosol)
   Genes: WP_040769999.1

4. Gluconokinase, EC 2.7.1.12
   ATP + D-Gluconate → 6-Phospho-D-gluconate + ADP + H+  (cytosol)
   Genes: WP_016519765.1

5. Arabinose-5-phosphate isomerase, EC 5.3.1.13
   D-Ribulose 5-phosphate ⇌ D-Arabinose 5-phosphate  (cytosol)

6. N-acetylmuramate 6-phosphate hydrolase, EC 4.2.1.126
   N-acetylmuramate 6-phosphate + H2O → N-Acetyl-D-glucosamine 6-phosphate + D-Lactate  (cytosol)

7. N-acetylglucosamine-6-phosphate deacetylase, EC 3.5.1.25
   N-Acetyl-D-glucosamine 6-phosphate + H2O → Acetate + D-Glucosamine 6-phosphate  (cytosol)
   Genes: WP_016519950.1 or WP_016520873.1

8. Glucosamine-6-phosphate deaminase, EC 3.5.99.6
   D-Glucosamine 6-phosphate + H2O → D-Fructose 6-phosphate + Ammonium  (cytosol)
   Genes: WP_016519951.1 or WP_016520868.1

9. Mannose-6-phosphate isomerase, EC 5.3.1.8
   D-Mannose 6-phosphate ⇌ D-Fructose 6-phosphate  (cytosol)
   Genes: WP_016520140.1 or WP_016521691.1

10. N-acetylmannosamine 6-phosphate epimerase, EC 5.1.3.9
   N-Acetyl-D-mannosamine 6-phosphate ⇌ N-Acetyl-D-glucosamine 6-phosphate  (cytosol)

11. Adenosine hydrolase, EC 3.2.2.8
   Adenosine + H2O → Adenine + D-Ribose  (cytosol)
   Genes: WP_016521148.1

12. Ribokinase, EC 2.7.1.15
   ATP + D-Ribose → ADP + H+ + Alpha-D-Ribose 5-phosphate  (cytosol)
   Genes: WP_016519806.1 or WP_016521145.1 or WP_016521146.1 or WP_016521241.1

13. Phosphopentomutase, EC 5.4.2, 5.4.2.2, 5.4.2.7
   Alpha-D-Ribose 1-phosphate ⇌ Alpha-D-Ribose 5-phosphate  (cytosol)
   Genes: WP_016521135.1

14. Alcohol dehydrogenase (methanol), EC 1.1.1.244
   Methanol + Nicotinamide adenine dinucleotide ⇌ Formaldehyde + H+ + Nicotinamide adenine dinucleotide - reduced  (cytosol)
   Genes: WP_016521338.1

15. Alcohol dehydrogenase (glycerol), EC 1.1.1.72
   D-Glyceraldehyde + H+ + Nicotinamide adenine dinucleotide - reduced ⇌ Glycerol + Nicotinamide adenine dinucleotide  (cytosol)
   Genes: WP_016521338.1

16. Glycerol kinase, EC 2.7.1.30
   ATP + Glycerol → ADP + Glycerol 3-phosphate + H+  (cytosol)
   Genes: WP_051121735.1

17. Glycerol-3-phosphate dehydrogenase (NADP), EC 1.1.1.94
   Glycerol 3-phosphate + Nicotinamide adenine dinucleotide phosphate ⇌ Dihydroxyacetone phosphate + H+ + Nicotinamide adenine dinucleotide phosphate - reduced  (cytosol)
   Genes: WP_016521826.1

18. Alcohol dehydrogenase (butanol), EC 1.1.1, 1.1.1.-
   Nicotinamide adenine dinucleotide + Butanol ⇌ Butanal + H+ + Nicotinamide adenine dinucleotide - reduced  (cytosol)
   Genes: WP_016521338.1

19. Altronate hydrolase, EC 4.2.1.7
   D-Altronate → 2-Dehydro-3-deoxy-D-gluconate + H2O  (cytosol)

20. 2-dehydro-3-deoxygluconokinase, EC 2.7.1.45
   2-Dehydro-3-deoxy-D-gluconate + ATP → 2-Dehydro-3-deoxy-D-gluconate 6-phosphate + ADP + H+  (cytosol)
   Genes: WP_016521885.1

21. N-acetyl-D-mannosamine kinase, EC 2.7.1.60
   N-Acetyl-D-mannosamine + ATP → N-Acetyl-D-mannosamine 6-phosphate + ADP + H+  (cytosol)
   Genes: WP_016521166.1

22. L-fucose isomerase, EC 5.3.1.3
   D Arabinose ⇌ D-Ribulose  (cytosol)
   Genes: WP_016519758.1

23. 3,5-cyclic-nucleotide phosphodiesterase
   H2O + Cyclic diguanosine monophosphate → H+ + 5-Phosphoguanylyl(3->5)guanosine  (cytosol)
   Genes: WP_016520370.1 or WP_016520399.1 or WP_016520703.1 or WP_016521421.1 or WP_016521963.1

24. Cytidine hydrolase, EC 3.2.2.8
   Cytidine + H2O → Cytosine + D-Ribose  (cytosol)
   Genes: WP_016521148.1

25. Deoxyribokinase, EC 2.7.1.15
   ATP + Deoxyribose → 2-Deoxy-D-ribose 5-phosphate + ADP + H+  (cytosol)
   Genes: WP_016521145.1 or WP_016521146.1 or WP_016521241.1

26. Deoxyribose-phosphate aldolase, EC 4.1.2.4
   2-Deoxy-D-ribose 5-phosphate → Acetaldehyde + Glyceraldehyde 3-phosphate  (cytosol)
   Genes: WP_016519882.1

27. Aldehyde dehydrogenase (acetaldehyde, NAD), EC 1.2.1.5
   Acetaldehyde + H2O + Nicotinamide adenine dinucleotide → Acetate + 2 H+ + Nicotinamide adenine dinucleotide - reduced  (cytosol)
   Genes: WP_016521298.1

28. Fructose-1-phosphate kinase, EC 2.7.1.56
   ATP + D-Fructose 1-phosphate → ADP + D-Fructose 1,6-bisphosphate + H+  (cytosol)
   Genes: WP_016521663.1

29. D-galactose 1-phosphatase, EC 3.1.3.94
   Alpha-D-Galactose 1-phosphate + H2O → D-Galactose + Phosphate  (periplasm)
   Genes: WP_016520397.1

30. A-galactosidase (melibiose), EC 3.2.1.22
   H2O + Melibiose → D-Galactose + D-Glucose  (cytosol)
   Genes: WP_016521972.1

31. Galactokinase, EC 2.7.1.6
   ATP + D-Galactose ⇌ ADP + Alpha-D-Galactose 1-phosphate + H+  (cytosol)
   Genes: WP_016520181.1 or WP_016521723.1

32. UDPglucose--hexose-1-phosphate uridylyltransferase, EC 2.7.7.12
   Alpha-D-Galactose 1-phosphate + UDPglucose ⇌ D-Glucose 1-phosphate + UDPgalactose  (cytosol)

33. Phosphoglucomutase, EC 5.4.2.5
   D-Glucose 1-phosphate ⇌ D-Glucose 6-phosphate  (cytosol)
   Genes: WP_016519984.1 or WP_016520577.1 or WP_016521135.1

34. UDPglucose 4-epimerase, EC 5.1.3.2
   UDPglucose ⇌ UDPgalactose  (cytosol)
   Genes: WP_016520489.1 or WP_016521970.1

35. Glucarate dehydratase, EC 4.2.1.40
   D-Glucarate → 5-Dehydro-4-deoxy-D-glucarate + H2O  (cytosol)
   Genes: WP_016521532.1 or WP_016521537.1

36. 5-dehydro-4-deoxyglucarate aldolase, EC 4.1.2.20
   5-Dehydro-4-deoxy-D-glucarate → 2-Hydroxy-3-oxopropanoate + Pyruvate  (cytosol)

37. Tartronate semialdehyde reductase, EC 1.1.1.60
   2-Hydroxy-3-oxopropanoate + H+ + Nicotinamide adenine dinucleotide - reduced ⇌ (R)-Glycerate + Nicotinamide adenine dinucleotide  (cytosol)
   Genes: WP_016521408.1 or WP_016521538.1

38. Methylisocitrate lyase, EC 4.1.3.30
   Methylisocitrate ⇌ Pyruvate + Succinate  (cytosol)

39. Glucuronate isomerase (D-glucuronate), EC 5.3.1.12
   D-Glucuronate ⇌ D-Fructuronate  (cytosol)
   Genes: WP_016522080.1

40. Mannonate oxidoreductase, EC 1.1.1.57
   D-Mannonate + Nicotinamide adenine dinucleotide ⇌ D-Fructuronate + H+ + Nicotinamide adenine dinucleotide - reduced  (cytosol)
   Genes: WP_016521463.1

41. Glucuronate isomerase (D-galacturonate), EC 5.3.1.12
   D-Galacturonate ⇌ D-Tagaturonate  (cytosol)
   Genes: WP_016522080.1

42. Tagaturonate reductase, EC 1.1.1.58
   D-Altronate + Nicotinamide adenine dinucleotide ⇌ H+ + Nicotinamide adenine dinucleotide - reduced + D-Tagaturonate  (cytosol)

43. Hexokinase (D-fructose:ATP), EC 2.7.1.4
   ATP + D-Fructose → ADP + D-Fructose 6-phosphate + H+  (cytosol)
   Genes: WP_016521627.1

44. Hydroxypyruvate reductase (NADH), EC 1.1.1.81
   H+ + Hydroxypyruvate + Nicotinamide adenine dinucleotide - reduced → (R)-Glycerate + Nicotinamide adenine dinucleotide  (cytosol)
   Genes: WP_016519687.1

45. Ketoinositol reductase
   Myo-Inositol + Nicotinamide adenine dinucleotide phosphate ⇌ H+ + Nicotinamide adenine dinucleotide phosphate - reduced + 2-Inosose  (cytosol)

46. 2-methylcitrate synthase, EC 2.3.3.5
   H2O + Oxaloacetate + Propanoyl-CoA → 2-Methylcitrate + Coenzyme A + H+  (cytosol)
   Genes: WP_016520217.1

47. 2-methylcitrate dehydratase, EC 4.2.1.79
   2-Methylcitrate → Cis-2-Methylaconitate + H2O  (cytosol)

48. 2-methylisocitrate dehydratase, EC 4.2.1.99
   Cis-2-Methylaconitate + H2O ⇌ Methylisocitrate  (cytosol)
   Genes: WP_016519683.1

49. D-mannonate hydrolyase, EC 4.2.1.8
   D-Mannonate → 2-Dehydro-3-deoxy-D-gluconate + H2O  (cytosol)
   Genes: WP_016521462.1

50. Maltose trehalose isomerase, EC 5.4.99.16
   Trehalose ⇌ Maltose  (cytosol)
   Genes: WP_016521483.1

51. Amylomaltase (maltotriose), EC 2.4.1.25
   Maltose + Maltotriose → D-Glucose + Maltotetraose  (cytosol)
   Genes: WP_016520040.1

52. Amylomaltase (maltotetraose), EC 2.4.1.25
   Maltose + Maltotetraose → D-Glucose + Maltopentaose  (cytosol)
   Genes: WP_016520040.1

53. Amylomaltase (maltopentaose), EC 2.4.1.25
   Maltose + Maltopentaose → D-Glucose + Maltohexaose  (cytosol)
   Genes: WP_016520040.1

54. Amylomaltase (maltohexaose), EC 2.4.1.25
   Maltose + Maltohexaose → D-Glucose + Maltoheptaose  (cytosol)
   Genes: WP_016520040.1

55. Maltodextrin glucosidase (maltoheptaose), EC 3.2.1.20
   H2O + Maltoheptaose → D-Glucose + Maltohexaose  (cytosol)
   Genes: WP_016520330.1 or WP_016521972.1

56. Maltodextrin glucosidase (maltohexaose), EC 3.2.1.20
   H2O + Maltohexaose → D-Glucose + Maltopentaose  (cytosol)
   Genes: WP_016520330.1 or WP_016521972.1

57. Maltodextrin glucosidase (maltopentaose), EC 3.2.1.74
   H2O + Maltopentaose → D-Glucose + Maltotetraose  (cytosol)
   Genes: WP_016520330.1 or WP_016521972.1

58. Maltodextrin glucosidase (maltotetraose)
   H2O + Maltotetraose → D-Glucose + Maltotriose  (cytosol)
   Genes: WP_016520330.1 or WP_016521972.1

59. Maltodextrin glucosidase (maltotriose), EC 3.2.1.20
   H2O + Maltotriose → D-Glucose + Maltose  (cytosol)
   Genes: WP_016520330.1 or WP_016521972.1

60. Phosphomannomutase, EC 5.4.2.8
   D-Mannose 1-phosphate ⇌ D-Mannose 6-phosphate  (cytosol)
   Genes: WP_016519983.1 or WP_016521135.1

61. Phosphate acetyltransferase, EC 2.3.1.8
   Phosphate + Propanoyl-CoA → Coenzyme A + Propanoyl phosphate  (cytosol)
   Genes: WP_040770004.1

62. Propionate kinase, EC 2.7.2.15
   ADP + Propanoyl phosphate ⇌ ATP + Propionate (n-C3:0)  (cytosol)
   Genes: WP_016520887.1

63. Taurine dioxygenase, EC 1.14.11.17
   2-Oxoglutarate + O2 + Taurine → Aminoacetaldehyde + CO2 + H+ + Sulfite + Succinate  (cytosol)

64. Uridine hydrolase, EC 3.2.2.3
   H2O + Uridine → D-Ribose + Uracil  (cytosol)
   Genes: WP_016521148.1

65. Xylose isomerase, EC 5.3.1.5
   D-Xylose ⇌ D-Xylulose  (cytosol)

66. Xylulokinase, EC 2.7.1.17
   ATP + D-Xylulose → ADP + H+ + D-Xylulose 5-phosphate  (cytosol)
   Genes: WP_016519686.1 or WP_016520711.1

Subsystem: Alternate Carbon Metabolism